N-acetylglucosamine degradation I in an organism or community that the file does not name
Subsystem of L_lactis_310 (DriesClose/Validation-PaRMMoSaHN), a genome-scale metabolic model of an organism or community that the file does not name. It holds 4 reactions and 2 genes.

reaction | equation | compartment | EC | gene rule | PMID
N-Acetyl-D-glucosamine-6-phosphate amidohydrolase | H2O + N-Acetyl-D-glucosamine 6-phosphate → Acetate + D-Glucosamine phosphate | cytosol | 3.5.1.25, 3.5.1.80 | MAHDIM_07595 | -
N-Acetyl-D-galactosamine 6-phosphate amidohydrolase | H2O + N-Acetyl-D-galactosamine 6-phosphate ⇌ Acetate + D-Galactosamine 6-phosphate | cytosol | 3.5.1.25, 3.5.1.80 | MAHDIM_07595 | -
D-glucosamine-6-phosphate aminohydrolase (ketol isomerizing) | H2O + D-Glucosamine phosphate → NH3 + D-fructose-6-phosphate | cytosol | 3.5.99.6, 5.3.1.10 | MAHDIM_08535 | -
D-glucosamine-6-phosphate aminohydrolase (ketol isomerizing) | H2O + D-Glucosamine phosphate → NH3 + 6-O-phosphonato-beta-D-fructofuranose | cytosol | 3.5.99.6, 5.3.1.10 | MAHDIM_08535 | -

Genes: MAHDIM_08535, MAHDIM_07595